One subsystem of E. coli iJR904 (bioasp/meneco), a genome-scale metabolic model of Escherichia coli str. K-12 substr. MG1655: 7 reactions and 7 genes.

1. phosphoglycerate dehydrogenase, EC 1.1.1.95
   3-Phospho-D-glycerate + NAD+ → 3-Phosphohydroxypyruvate + H+ + NADH  (cytosol)
   Genes: serA

2. phosphoserine transaminase, EC 2.6.1.52
   3-Phosphohydroxypyruvate + L-Glutamate → 2-Oxoglutarate + O-Phospho-L-serine  (cytosol)
   Genes: serC

3. phosphoserine phosphatase (L-serine), EC 3.1.3.3
   H2O + O-Phospho-L-serine → Phosphate + L-Serine  (cytosol)
   Genes: serB

4. glycine hydroxymethyltransferase, EC 2.1.2.1
   L-Serine + 5,6,7,8-Tetrahydrofolate → Glycine + H2O + 5,10-Methylenetetrahydrofolate  (cytosol)
   Genes: glyA

5. D-serine deaminase, EC 4.3.1.18
   D-Serine → Ammonium + Pyruvate  (cytosol)
   Genes: dsdA

6. L-threonine dehydrogenase, EC 1.1.1.103
   NAD+ + L-Threonine → L-2-Amino-3-oxobutanoate + H+ + NADH  (cytosol)
   Genes: tdh

7. glycine C-acetyltransferase (irreversible), EC 2.3.1.29
   L-2-Amino-3-oxobutanoate + CoA → Acetyl-CoA + Glycine  (cytosol)
   Genes: kbl

Genes: serA, dsdA, glyA, kbl, serC, tdh, serB

Subsystem: Glycine and Serine Metabolism